One subsystem of gapfilled_cpd00220_c0 (C-CoMP-STC/GEM-mit1002), a genome-scale metabolic model of an organism or community that the file does not name: 9 reactions and 7 genes.
The model file names no subsystems; reactions are grouped by the subsystem or pathway that their identifiers have in BiGG, VMH, KEGG or MetaCyc, so a group may be only a fragment of its pathway.

1. Acetoacetate:CoA ligase (AMP-forming), EC 6.2.1.16
   ATP + CoA + Acetoacetate → PPi + AMP + H+ + Acetoacetyl-CoA  (cytosol)
   Genes: 2502 or 3251 or 2279 or 2454 or 744 or 2455 or 781

2. 4-Hydroxybutanoate:NAD+ oxidoreductase, EC 1.1.1.61, 1.2.1.16
   NAD + 4-Hydroxybutanoate ⇌ NADH + H+ + 4-Oxobutanoate  (cytosol)

3. 4-hydroxybutanoate:NADP+ oxidoreductase, EC 1.1.1.-, 1.1.1.co, 1.2.1.16
   NADP + 4-Hydroxybutanoate ⇌ NADPH + H+ + 4-Oxobutanoate  (cytosol)

4. butanal:NAD+ oxidoreductase (CoA-acylating), EC 1.2.1.10, 1.2.1.57, 1.2.1.87
   NAD + CoA + Butanal ⇌ NADH + H+ + Butyryl-CoA  (cytosol)

5. Butanoyl-CoA:acetate CoA-transferase, EC 2.8.3.8
   Acetate + Butyryl-CoA ⇌ Acetyl-CoA + Butyrate  (cytosol)

6. acetyl-CoA: 4-hydroxybutanoate CoA transferase, EC 2.8.3.-
   Acetyl-CoA + 4-Hydroxybutanoate ⇌ Acetate + 4-Hydroxybutyryl-CoA  (cytosol)

7. (E)-Glutaconate CoA-transferase, EC 2.8.3.12
   Acetyl-CoA + 2-Hydroxyglutarate ⇌ Acetate + 2-Hydroxyglutaryl-CoA  (cytosol)

8. Butanoate:CoA ligase (AMP-forming), EC 6.2.1.2, 6.2.1.3
   ATP + CoA + Butyrate → PPi + AMP + H+ + Butyryl-CoA  (cytosol)

9. butanoyl-CoA:phosphate butanoyltransferase, EC 2.3.1.19
   Phosphate + Butyryl-CoA ⇌ CoA + Butanoylphosphate  (cytosol)

Genes: 2502, 3251, 2279, 2454, 744, 2455, 781

Subsystem: Butanoate metabolism